A KEGG organism pathway
Organism: Cellulophaga algicola (Prokaryotes > Bacteria > Bacteroidota > Cellulophaga)
Projected from a reference pathway through KEGG orthologs, so not all of it need apply to this organism.

Reaction sequence 1
(1) ADP => dADP. dADP + Thioredoxin disulfide + H2O <=> Thioredoxin + ADP (R02017, EC 1.17.4.1). Catalysed by ribonucleoside-diphosphate reductase alpha chain: Celal_1738, Celal_3217; ribonucleoside-diphosphate reductase beta chain: Celal_1737, Celal_3216.
(2) dADP <=> dATP. ATP + dADP <=> ADP + dATP (R01137, EC 2.7.4.6). Catalysed by nucleoside-diphosphate kinase: Celal_2758.
(3) New starting compound: GDP => dGDP. dGDP + Thioredoxin disulfide + H2O <=> GDP + Thioredoxin (R02019, EC 1.17.4.1). Catalysed by ribonucleoside-diphosphate reductase alpha chain: Celal_1738, Celal_3217; ribonucleoside-diphosphate reductase beta chain: Celal_1737, Celal_3216.
(4) dGDP <=> dGTP. ATP + dGDP <=> ADP + dGTP (R01857, EC 2.7.4.6). Catalysed by nucleoside-diphosphate kinase: Celal_2758.
(5) New starting compound: CDP => dCDP. dCDP + Thioredoxin disulfide + H2O <=> Thioredoxin + CDP (R02024, EC 1.17.4.1). Catalysed by ribonucleoside-diphosphate reductase alpha chain: Celal_1738, Celal_3217; ribonucleoside-diphosphate reductase beta chain: Celal_1737, Celal_3216.
(6) dCDP <=> dCTP. ATP + dCDP <=> ADP + dCTP (R02326, EC 2.7.4.6). Catalysed by nucleoside-diphosphate kinase: Celal_2758.
(7) New starting compound: UDP <=> dUDP. dUDP + Thioredoxin disulfide + H2O <=> Thioredoxin + UDP (R02018, EC 1.17.4.1). Catalysed by ribonucleoside-diphosphate reductase alpha chain: Celal_1738, Celal_3217; ribonucleoside-diphosphate reductase beta chain: Celal_1737, Celal_3216.
(8) dUDP <=> dUTP. ATP + dUDP <=> ADP + dUTP (R02331, EC 2.7.4.6). Catalysed by nucleoside-diphosphate kinase: Celal_2758.

Reaction sequence 2
(1) IMP => Xanthosine 5'-phosphate. IMP + NAD+ + H2O <=> Xanthosine 5'-phosphate + NADH + H+ (R01130, EC 1.1.1.205). Catalysed by IMP dehydrogenase: Celal_0337.
(2) Xanthosine 5'-phosphate => GMP. ATP + Xanthosine 5'-phosphate + Ammonia <=> AMP + Diphosphate + GMP (R01230, EC 6.3.5.2). Catalysed by GMP synthase (glutamine-hydrolysing): Celal_2627. Alternatively: ATP + Xanthosine 5'-phosphate + L-Glutamine + H2O <=> AMP + Diphosphate + GMP + L-Glutamate (R01231, EC 6.3.5.2). Catalysed by GMP synthase (glutamine-hydrolysing): Celal_2627.
(3) GMP <=> GDP. ATP + GMP <=> ADP + GDP (R00332, EC 2.7.4.8). Catalysed by guanylate kinase: Celal_1751.
(4) GDP <=> GTP. ATP + GDP <=> ADP + GTP (R00330, EC 2.7.4.6). Catalysed by nucleoside-diphosphate kinase: Celal_2758.

Reaction sequence 3
(1) UMP <=> UDP. ATP + UMP <=> ADP + UDP (R00158, EC 2.7.4.22). Catalysed by uridylate kinase: Celal_2042.
(2) UDP <=> UTP. ATP + UDP <=> ADP + UTP (R00156, EC 2.7.4.6). Catalysed by nucleoside-diphosphate kinase: Celal_2758.
(3) UTP => CTP. ATP + UTP + Ammonia <=> ADP + Orthophosphate + CTP (R00571, EC 6.3.4.2). Catalysed by CTP synthase: Celal_2633. Alternatively: ATP + UTP + L-Glutamine + H2O <=> ADP + Orthophosphate + CTP + L-Glutamate (R00573, EC 6.3.4.2). Catalysed by CTP synthase: Celal_2633.
(4) CTP <=> CDP. ATP + CDP <=> ADP + CTP (R00570, EC 2.7.4.6). Catalysed by nucleoside-diphosphate kinase: Celal_2758.

Reaction sequence 4
(1) IMP => N6-(1,2-Dicarboxyethyl)-AMP. GTP + IMP + L-Aspartate <=> GDP + Orthophosphate + N6-(1,2-Dicarboxyethyl)-AMP (R01135, EC 6.3.4.4). Catalysed by adenylosuccinate synthase: Celal_1838, Celal_2735.
(2) N6-(1,2-Dicarboxyethyl)-AMP => AMP. N6-(1,2-Dicarboxyethyl)-AMP <=> Fumarate + AMP (R01083, EC 4.3.2.2). Catalysed by adenylosuccinate lyase: Celal_0053.
(3) AMP <=> ADP. ATP + AMP <=> 2 ADP (R00127, EC 2.7.4.3). Catalysed by adenylate kinase: Celal_0669, Celal_3186.
(4) ADP <=> ATP. ATP + NDP <=> ADP + Nucleoside triphosphate (R00331, EC 2.7.4.6). Catalysed by nucleoside-diphosphate kinase: Celal_2758.

Reaction sequence 5 (genes listed for only part of it)
(1) UDP <=> dUDP. Reaction R02018 (Celal_1738, Celal_3217, Celal_1737, Celal_3216), as in step 7 of reaction sequence 1.
(2) dUDP <=> dUTP. Reaction R02331 (Celal_2758), as in step 8 of reaction sequence 1.
(3) dUTP => dUMP. dUTP + H2O <=> dUMP + Diphosphate (R02100, EC 3.6.1.23). Catalysed by dUTP diphosphatase: Celal_1533.
(4) dUMP => dTMP. dUMP + 5,10-Methylenetetrahydrofolate <=> Dihydrofolate + dTMP (R02101, EC 2.1.1.45). Catalysed by thymidylate synthase: Celal_2147.
(5) dTMP => dTDP. Reaction R02094. No gene is listed for this step.
(6) dTDP <=> dTTP. ATP + dTDP <=> ADP + dTTP (R02093, EC 2.7.4.6). Catalysed by nucleoside-diphosphate kinase: Celal_2758.

Reaction sequence 6 (genes listed for only part of it)
(1) GMP => Guanosine. GMP + H2O <=> Guanosine + Orthophosphate (R01227, EC 3.1.3.5). Catalysed by 5'-nucleotidase: Celal_4271; 5'/3'-nucleotidase: Celal_0912.
(2) Guanosine <=> Guanine. Guanosine + Orthophosphate <=> Guanine + alpha-D-Ribose 1-phosphate (R02147, EC 2.4.2.1). Catalysed by purine-nucleoside phosphorylase: Celal_0939; purine/pyrimidine-nucleoside phosphorylase: Celal_3795.
(3) Guanine => Xanthine. Guanine + H2O <=> Xanthine + Ammonia (R01676, EC 3.5.4.3). Catalysed by guanine deaminase: Celal_3854.
(4) Xanthine => Urate. Reaction R02103 or R02107. No gene is listed for this step.

Further reactions
* IMP => Inosine. IMP + H2O <=> Inosine + Orthophosphate (R01126, EC 3.1.3.5). Catalysed by 5'-nucleotidase: Celal_4271; 5'/3'-nucleotidase: Celal_0912.
* AMP => Adenosine. AMP + H2O <=> Adenosine + Orthophosphate (R00183, EC 3.1.3.5). Catalysed by 5'-nucleotidase: Celal_4271; 5'/3'-nucleotidase: Celal_0912.
* Inosine <=> Hypoxanthine. Inosine + Orthophosphate <=> Hypoxanthine + alpha-D-Ribose 1-phosphate (R01863, EC 2.4.2.1). Catalysed by purine-nucleoside phosphorylase: Celal_0939; purine/pyrimidine-nucleoside phosphorylase: Celal_3795.
* Adenine => Hypoxanthine. Adenine + H2O <=> Hypoxanthine + Ammonia (R01244, EC 3.5.4.2). Catalysed by adenine deaminase: Celal_0285.
* dGTP => Deoxyguanosine. dGTP + H2O <=> Deoxyguanosine + Triphosphate (R01856, EC 3.1.5.1). Catalysed by dGTPase: Celal_1757.
* dGMP => Deoxyguanosine. dGMP + H2O <=> Deoxyguanosine + Orthophosphate (R01968, EC 3.1.3.5). Catalysed by 5'-nucleotidase: Celal_4271; 5'/3'-nucleotidase: Celal_0912.
* Deoxyguanosine <=> Guanine. Deoxyguanosine + Orthophosphate <=> Guanine + 2-Deoxy-D-ribose 1-phosphate (R01969, EC 2.4.2.1). Catalysed by purine-nucleoside phosphorylase: Celal_0939.
* dGMP <=> dGDP. ATP + dGMP <=> ADP + dGDP (R02090, EC 2.7.4.8). Catalysed by guanylate kinase: Celal_1751.
* Uracil => UMP. UMP + Diphosphate <=> Uracil + 5-Phospho-alpha-D-ribose 1-diphosphate (R00966, EC 2.4.2.9). Catalysed by uracil phosphoribosyltransferase: Celal_2818; pyrimidine operon attenuation protein / uracil phosphoribosyltransferase: Celal_2537, Celal_2886.
* UMP => Uridine. UMP + H2O <=> Uridine + Orthophosphate (R00963, EC 3.1.3.5). Catalysed by 5'-nucleotidase: Celal_4271; 5'/3'-nucleotidase: Celal_0912.
* Uridine => UMP. ATP + Uridine <=> ADP + UMP (R00964, EC 2.7.1.48). Catalysed by uridine kinase: Celal_2781.
* Uridine => UMP. GTP + Uridine <=> GDP + UMP (R00968, EC 2.7.1.48). Catalysed by uridine kinase: Celal_2781.
* Uridine <=> Uracil. Uridine + Orthophosphate <=> Uracil + alpha-D-Ribose 1-phosphate (R01876, EC 2.4.2.2, 2.4.2.3). Catalysed by uridine phosphorylase: Celal_3831; purine/pyrimidine-nucleoside phosphorylase: Celal_3795.
* CMP => Cytidine. CMP + H2O <=> Cytidine + Orthophosphate (R00511, EC 3.1.3.5). Catalysed by 5'-nucleotidase: Celal_4271; 5'/3'-nucleotidase: Celal_0912.
* Cytidine => CMP. ATP + Cytidine <=> ADP + CMP (R00513, EC 2.7.1.48). Catalysed by uridine kinase: Celal_2781.
* CMP <=> CDP. ATP + CMP <=> ADP + CDP (R00512, EC 2.7.4.25). Catalysed by CMP/dCMP kinase: Celal_2883.
* Cytidine => CMP. GTP + Cytidine <=> GDP + CMP (R00517, EC 2.7.1.48). Catalysed by uridine kinase: Celal_2781.
* Cytidine => Uridine. Cytidine + H2O <=> Uridine + Ammonia (R01878, EC 3.5.4.5). Catalysed by cytidine deaminase: Celal_0749.
* Cytidine <=> Cytosine. Cytidine + Orthophosphate <=> Cytosine + alpha-D-Ribose 1-phosphate (R02296, EC 2.4.2.2). Catalysed by purine/pyrimidine-nucleoside phosphorylase: Celal_3795.
* dCMP => dUMP. dCMP + H2O <=> dUMP + Ammonia (R01663, EC 3.5.4.12). Catalysed by dCMP deaminase: Celal_1728.
* dUMP => Deoxyuridine. dUMP + H2O <=> Deoxyuridine + Orthophosphate (R02102, EC 3.1.3.5). Catalysed by 5'-nucleotidase: Celal_4271; 5'/3'-nucleotidase: Celal_0912.
* Deoxyuridine => dUMP. ATP + Deoxyuridine <=> ADP + dUMP (R02099, EC 2.7.1.21). Catalysed by thymidine kinase: Celal_1321.
* dCMP => Deoxycytidine. dCMP + H2O <=> Deoxycytidine + Orthophosphate (R01664, EC 3.1.3.5). Catalysed by 5'-nucleotidase: Celal_4271; 5'/3'-nucleotidase: Celal_0912.
* Deoxycytidine => dCMP. ATP + Deoxycytidine <=> ADP + dCMP (R01666, EC 2.7.1.74). Catalysed by deoxyadenosine/deoxycytidine kinase: Celal_2157.
* dCMP <=> dCDP. ATP + dCMP <=> ADP + dCDP (R01665, EC 2.7.4.25). Catalysed by CMP/dCMP kinase: Celal_2883.
* Deoxycytidine => Deoxyuridine. Deoxycytidine + H2O <=> Deoxyuridine + Ammonia (R02485, EC 3.5.4.5). Catalysed by cytidine deaminase: Celal_0749.
* dTMP => Thymidine. dTMP + H2O <=> Thymidine + Orthophosphate (R01569, EC 3.1.3.5). Catalysed by 5'-nucleotidase: Celal_4271; 5'/3'-nucleotidase: Celal_0912.
* Thymidine => dTMP. ATP + Thymidine <=> ADP + dTMP (R01567, EC 2.7.1.21). Catalysed by thymidine kinase: Celal_1321.
* Thymidine <=> Thymine. Thymidine + Orthophosphate <=> Thymine + 2-Deoxy-D-ribose 1-phosphate (R01570, EC 2.4.2.2). Catalysed by purine/pyrimidine-nucleoside phosphorylase: Celal_3795.
* dTTP => dTMP. dTTP + H2O <=> dTMP + Diphosphate (R11323, EC 3.6.1.-). Catalysed by nucleoside triphosphate pyrophosphatase: Celal_3369.
* Adenosine <=> Adenine. Adenosine + Orthophosphate <=> Adenine + alpha-D-Ribose 1-phosphate (R01561, EC 2.4.2.1). Catalysed by purine-nucleoside phosphorylase: Celal_0939; purine/pyrimidine-nucleoside phosphorylase: Celal_3795.
* Xanthosine 5'-phosphate => Xanthosine. Xanthosine 5'-phosphate + H2O <=> Xanthosine + Orthophosphate (R02719, EC 3.1.3.5). Catalysed by 5'-nucleotidase: Celal_4271; 5'/3'-nucleotidase: Celal_0912.
* Xanthosine <=> Xanthine. Xanthosine + Orthophosphate <=> Xanthine + alpha-D-Ribose 1-phosphate (R02297, EC 2.4.2.1). Catalysed by purine-nucleoside phosphorylase: Celal_0939; purine/pyrimidine-nucleoside phosphorylase: Celal_3795.
* UTP => UMP. UTP + H2O <=> UMP + Diphosphate (R00662, EC 3.6.1.-). Catalysed by nucleoside triphosphate pyrophosphatase: Celal_3369.
* CTP => CMP. CTP + H2O <=> CMP + Diphosphate (R00515, EC 3.6.1.-). Catalysed by nucleoside triphosphate pyrophosphatase: Celal_3369.
* XTP => Xanthosine 5'-phosphate. XTP + H2O <=> Xanthosine 5'-phosphate + Diphosphate (R02720, EC 3.6.1.66). Catalysed by XTP/dITP diphosphohydrolase: Celal_0045.
* dIDP <=> dITP. ATP + dIDP <=> ADP + dITP (R03530, EC 2.7.4.6). Catalysed by nucleoside-diphosphate kinase: Celal_2758.
* dITP => 2'-Deoxyinosine 5'-phosphate. dITP + H2O <=> 2'-Deoxyinosine 5'-phosphate + Diphosphate (R03531, EC 3.6.1.66). Catalysed by XTP/dITP diphosphohydrolase: Celal_0045.
* 2'-Deoxyinosine 5'-phosphate => Deoxyinosine. 2'-Deoxyinosine 5'-phosphate + H2O <=> Deoxyinosine + Orthophosphate (R12958, EC 3.1.3.5). Catalysed by 5'-nucleotidase: Celal_4271; 5'/3'-nucleotidase: Celal_0912.
* Deoxyinosine <=> Hypoxanthine. Deoxyinosine + Orthophosphate <=> Hypoxanthine + 2-Deoxy-D-ribose 1-phosphate (R02748, EC 2.4.2.1). Catalysed by purine-nucleoside phosphorylase: Celal_0939.
* IDP <=> ITP. ATP + IDP <=> ADP + ITP (R00722, EC 2.7.4.6). Catalysed by nucleoside-diphosphate kinase: Celal_2758.
* dAMP <=> dADP. ATP + dAMP <=> ADP + dADP (R01547, EC 2.7.4.3). Catalysed by adenylate kinase: Celal_0669, Celal_3186.
* dAMP => Deoxyadenosine. dAMP + H2O <=> Deoxyadenosine + Orthophosphate (R02088, EC 3.1.3.5). Catalysed by 5'-nucleotidase: Celal_4271; 5'/3'-nucleotidase: Celal_0912.
* Deoxyadenosine => dAMP. ATP + Deoxyadenosine <=> ADP + dAMP (R02089, EC 2.7.1.76). Catalysed by deoxyadenosine/deoxycytidine kinase: Celal_2157.
* Deoxyadenosine <=> Adenine. Deoxyadenosine + Orthophosphate <=> Adenine + 2-Deoxy-D-ribose 1-phosphate (R02557, EC 2.4.2.1). Catalysed by purine-nucleoside phosphorylase: Celal_0939.

The pathway described above: Nucleotide metabolism - Cellulophaga algicola
KEGG pathway cao01232
Class: Pathway map

Modules complete in this genome
* Adenine ribonucleotide biosynthesis, IMP => ADP,ATP (M00049)
* Guanine ribonucleotide biosynthesis, IMP => GDP,GTP (M00050)
* Pyrimidine ribonucleotide biosynthesis, UMP => UDP/UTP,CDP/CTP (M00052)
* Deoxyribonucleotide biosynthesis, ADP/GDP/CDP/UDP => dATP/dGTP/dCTP/dUTP (M00053)
